Sulfur metabolism in Mycobacterium abscessus 4S 0116 R
Subsystem of AGORA2 Mycobacterium abscessus 4S 0116 R, a genome-scale metabolic model of Mycobacterium abscessus 4S 0116 R, version 2.01. It holds 9 reactions and 23 genes.
Reactions are grouped by the subsystem they have in other AGORA2 strains.

- Menaquinol 8 + Phosphoadenosine phosphosulfate => 2 H+ + Menaquinone 8 + adenosine 3,5-bismonophosphate(4-) + Sulfite in the cytoplasm. Adenosine phosphosulfate reductase (Menaquinol) (EC 1.8.4.8), encoded by 1001725.3.1727_12.peg.
- AMP + FAD + 2 H+ + Sulfite <=> 5-adenylyl sulfate(2-) + FADH2 in the cytoplasm. AMP,sulfite:(FAD) oxidoreductase (EC 1.8.99.2), encoded by HJ96_RS22085 and HJ96_RS22105. MetaNetX MNXR85785.
- 3 Oxidized ferredoxin + 3 H2O + Hydrogen sulfide <=> 3 Reduced ferredoxin + 2 H+ + Sulfite in the cytoplasm. Sulfite reductase (ferredoxin) (EC 1.8.7.1), encoded by HJ96_RS14555. MetaNetX MNXR84814.
- 5 H+ + 3 NADPH + Sulfite => 3 H2O + Hydrogen sulfide + 3 NADP+ in the cytoplasm. sulfite reductase (NADPH2) (EC 1.8.1.2), encoded by 1001725.3.1728_16.peg or 1001725.3.2150_15.peg or 1001725.3.2197_15.peg or 1001725.3.2203_15.peg.
- ATP + GTP + H2O + sulfate => 5-adenylyl sulfate(2-) + GDP + phosphate + Diphosphate in the cytoplasm. Sulfate adenyltransferase (EC 2.7.7.4), encoded by (HJ96_RS03825 or HJ96_RS14565 or HJ96_RS15125) and (HJ96_RS14570 or HJ96_RS03820 or HJ96_RS15130). MetaNetX MNXR69878.
- 2-Oxoglutarate + O2 + Taurine => Aminoacetaldehyde + CO2 + H+ + Sulfite + Succinate in the cytoplasm. Taurine dioxygenase (EC 1.14.11.17), encoded by HJ96_RS22350 or HJ96_RS03510. MetaNetX MNXR69939.
- Reduced FMN + O2 + Taurine => Aminoacetaldehyde + FMN + H2O + H+ + Sulfite in the cytoplasm. FMN-dependent monooxygenase taurine, encoded by HJ96_RS12670. MetaNetX MNXR82821.
- H2O + Phosphoadenosine phosphosulfate + Reduced thioredoxin => AMP + 2 H+ + phosphate + Sulfite + Oxidized thioredoxin in the cytoplasm. AMP,sulfite:thioredoxin-disulfide oxidoreductase(adenosine-5-phosphosulfate-forming) (EC 1.8.4.10), encoded by HJ96_RS14560 and HJ96_RS14560. MetaNetX MNXR81713.
- H+ + NADPH + Oxidized thioredoxin <=> NADP+ + Reduced thioredoxin in the cytoplasm. Thioredoxin reductase (EC 1.8.1.9), encoded by HJ96_RS00365 or HJ96_RS00370 or HJ96_RS09065 or HJ96_RS09060 or HJ96_RS00240. MetaNetX MNXR84310.

Genes: HJ96_RS22085, HJ96_RS22105, 1001725.3.1727_12.peg, HJ96_RS14555, HJ96_RS14560, HJ96_RS03825, HJ96_RS14565, HJ96_RS15125, HJ96_RS14570, HJ96_RS03820, HJ96_RS15130, 1001725.3.1728_16.peg, 1001725.3.2150_15.peg, 1001725.3.2197_15.peg, 1001725.3.2203_15.peg, HJ96_RS22350, HJ96_RS03510, HJ96_RS12670, HJ96_RS00365, HJ96_RS00370, HJ96_RS09065, HJ96_RS09060, HJ96_RS00240